Pathway: Metabolic pathways - Cucurbita maxima (winter squash) (part 11 of 14)
KEGG pathway cmax01100
Organism: Cucurbita maxima (winter squash) (Eukaryotes > Plants > Eudicots > Cucumber family)
Projected from a reference pathway through KEGG orthologs, so not all of it need apply to this organism.

Further reactions:
* 8-Amino-7-oxononanoate <=> 7,8-Diaminononanoate. Spermidine + 8-Amino-7-oxononanoate <=> N-(3-Aminopropyl)-4-aminobutanal + 7,8-Diaminononanoate (R13517, EC 2.6.1.127). Catalysed by bifunctional dethiobiotin synthetase / spermidine---8-amino-7-oxononanoate transaminase: 111495968.
* 7,8-Diaminononanoate <=> 8-Amino-7-(carboxyamino)nonanoate. 7,8-Diaminononanoate + CO2 <=> 8-Amino-7-(carboxyamino)nonanoate (R12933, EC 6.3.3.3). Catalysed by bifunctional dethiobiotin synthetase / spermidine---8-amino-7-oxononanoate transaminase: 111495968.
* Biotin <=> Biotinyl-5'-AMP. ATP + Biotin <=> Diphosphate + Biotinyl-5'-AMP (R01074, EC 6.3.4.10, 6.3.4.11, 6.3.4.15, 6.3.4.9). Catalysed by biotin---protein ligase: 111487622.
* Biotinyl-5'-AMP <=> Holo-[carboxylase]. Biotinyl-5'-AMP + Apo-[carboxylase] <=> AMP + Holo-[carboxylase] (R05145, EC 6.3.4.10, 6.3.4.11, 6.3.4.15, 6.3.4.9). Catalysed by biotin---protein ligase: 111487622.
* Allantoate <=> (S)-Ureidoglycine. Allantoate + H2O <=> (S)-Ureidoglycine + Ammonia + CO2 (R02423, EC 3.5.3.9). Catalysed by allantoate deiminase: 111490121, 111495274.
* (S)-Ureidoglycine <=> (S)-Ureidoglycolate. (S)-Ureidoglycine + H2O <=> (S)-Ureidoglycolate + Ammonia (R05554, EC 3.5.3.26). Catalysed by (S)-ureidoglycine aminohydrolase: 111498454.
* (S)-Ureidoglycolate <=> Ammonia + Glyoxylate. (S)-Ureidoglycolate + H2O <=> Glyoxylate + 2 Ammonia + CO2 (R00469, EC 3.5.1.116). Catalysed by ureidoglycolate amidohydrolase: 111474417.
* Urea <=> HCO3-. Urea + 2 H2O <=> HCO3- + 2 Ammonia (R13420, EC 3.5.1.5). Catalysed by urease: 111492303.
* HCO3- <=> CO2. HCO3- + H+ <=> CO2 + H2O (R10092, EC 4.2.1.1). Catalysed by carbonic anhydrase: 111470569, 111481525, 111482607, 111486317, 111495926; carbonic anhydrase: 111466081, 111469326, 111469328, 111469329, 111478003, 111481718, 111481722, 111481725, 111493411, 111493412, 111498692.
* ADP-glucose <=> D-Glucose 1-phosphate. ADP-glucose + H2O <=> AMP + D-Glucose 1-phosphate (R00951, EC 3.6.1.21). Catalysed by ADP-sugar diphosphatase: 111468947.
* Starch <=> Dextrin. Starch <=> Dextrin + Maltose (R02112, EC 3.2.1.1, 3.2.1.2). Catalysed by alpha-amylase: 111467335, 111476734, 111492635, 111492830; beta-amylase: 111466825, 111473192, 111475015, 111479093, 111479682, 111482707, 111485976, 111494201, 111498385, 111499127, 111499226, 111500288.
* Maltodextrin <=> Maltose. Maltodextrin + H2O <=> Maltose (R11262, EC 3.2.1.1, 3.2.1.2). Catalysed by alpha-amylase: 111467335, 111476734, 111492635, 111492830; beta-amylase: 111466825, 111473192, 111475015, 111479093, 111479682, 111482707, 111485976, 111494201, 111498385, 111499127, 111499226, 111500288.
* Maltose <=> D-Glucose. Maltose + H2O <=> 2 D-Glucose (R00028, EC 3.2.1.20). Catalysed by alpha-glucosidase: 111495351.
* Maltose <=> D-Glucose. Amylose + n D-Glucose <=> n Maltose (R05196, EC 2.4.1.25). Catalysed by 4-alpha-glucanotransferase: 111467152, 111470358.
* 6-Pyruvoyltetrahydropterin <=> 6-Lactoyl-5,6,7,8-tetrahydropterin. 6-Lactoyl-5,6,7,8-tetrahydropterin + NADP+ <=> 6-Pyruvoyltetrahydropterin + NADPH + H+ (R04285, EC 1.1.1.184). Catalysed by carbonyl reductase 1: 111466403, 111485563, 111493032, 111496416.
* 7,8-Dihydrobiopterin <=> Sepiapterin. 7,8-Dihydrobiopterin + NADP+ <=> Sepiapterin + NADPH + H+ (R02975, EC 1.1.1.184). Catalysed by carbonyl reductase 1: 111466403, 111485563, 111493032, 111496416.
* 4a-Hydroxytetrahydrobiopterin <=> Dihydrobiopterin. 4a-Hydroxytetrahydrobiopterin <=> Dihydrobiopterin + H2O (R04734, EC 4.2.1.96). Catalysed by 4a-hydroxytetrahydrobiopterin dehydratase: 111478787, 111491359, 111497138.
* O-Acetyl-L-serine <=> S-Sulfo-L-cysteine. O-Acetyl-L-serine + Thiosulfate <=> S-Sulfo-L-cysteine + Acetate (R03132, EC 2.5.1.144). Catalysed by S-sulfo-L-cysteine synthase (O-acetyl-L-serine-dependent): 111482202.
* Naringenin <=> Naringenin 7-O-beta-D-glucoside. Naringenin 7-O-beta-D-glucoside + H2O <=> Naringenin + beta-D-Glucose (R13081, EC 3.2.1.21). Catalysed by beta-glucosidase: 111467651, 111468112, 111469476, 111473438, 111479898, 111485719; beta-glucosidase: 111476863, 111482003, 111483035, 111490063, 111495299.
* Apigenin <=> Luteolin. Apigenin + [Reduced NADPH---hemoprotein reductase] + Oxygen <=> Luteolin + [Oxidized NADPH---hemoprotein reductase] + H2O (R06537, EC 1.14.14.82). Catalysed by flavonoid 3'-monooxygenase: 111499893.
* Tyramine <=> 4-Hydroxyphenylacetaldehyde. Tyramine + H2O + Oxygen <=> 4-Hydroxyphenylacetaldehyde + Ammonia + Hydrogen peroxide (R02382, EC 1.4.3.21). Catalysed by primary-amine oxidase: 111485824, 111491661, 111497663, 111498880, 111498964, 111498965.
* Very-long-chain acyl-CoA <=> Very-long-chain trans-2,3-dehydroacyl-CoA. Very-long-chain acyl-CoA + NADP+ <=> Very-long-chain trans-2,3-dehydroacyl-CoA + NADPH + H+ (R10828, EC 1.3.1.93). Catalysed by very-long-chain enoyl-CoA reductase: 111487465, 111489004.
* 1,3-Diaminopropane <=> 3-Aminopropanal. 1,3-Diaminopropane + Oxygen + H2O <=> 3-Aminopropanal + Ammonia + Hydrogen peroxide (R03139, EC 1.4.3.21). Catalysed by primary-amine oxidase: 111485824, 111491661, 111497663, 111498880, 111498964, 111498965.
* (S)-4-Hydroxymandelonitrile <=> Dhurrin. Dhurrin + H2O <=> (S)-4-Hydroxymandelonitrile + beta-D-Glucose (R10035, EC 3.2.1.21). Catalysed by beta-glucosidase: 111466814, 111480568, 111482472, 111492124, 111493363, 111496549; beta-glucosidase: 111467651, 111468112, 111469476, 111473438, 111479898, 111485719; beta-glucosidase: 111476863, 111482003, 111483035, 111490063, 111495299.
* Sphinganine <=> Sphinganine 1-phosphate. ATP + Sphinganine <=> ADP + Sphinganine 1-phosphate (R02976, EC 2.7.1.91). Catalysed by sphingosine kinase: 111478387.
* Sphinganine 1-phosphate <=> Ethanolamine phosphate. Sphinganine 1-phosphate <=> Ethanolamine phosphate + Hexadecanal (R02464, EC 4.1.2.27). Catalysed by sphinganine-1-phosphate aldolase: 111498204.
* Sphinganine <=> Dihydroceramide. Dihydroceramide + H2O <=> Fatty acid + Sphinganine (R06518, EC 3.5.1.23). Catalysed by dihydroceramidase: 111473853, 111479763, 111497288; neutral ceramidase: 111469470, 111493966, 111500018.
* Dihydroceramide <=> Phytoceramide. Dihydroceramide + 2 Ferrocytochrome b5 + Oxygen + 2 H+ <=> Phytoceramide + 2 Ferricytochrome b5 + H2O (R06526, EC 1.14.18.5). Catalysed by sphinganine C4-monooxygenase: 111467426, 111471367, 111485096, 111493180.
* Sphinganine <=> Phytosphingosine. Sphinganine + 2 Ferrocytochrome b5 + Oxygen + 2 H+ <=> Phytosphingosine + 2 Ferricytochrome b5 + H2O (R06525, EC 1.14.18.5). Catalysed by sphinganine C4-monooxygenase: 111467426, 111471367, 111485096, 111493180.
* Phytosphingosine <=> Phytoceramide. Phytoceramide + H2O <=> Fatty acid + Phytosphingosine (R06528, EC 3.5.1.23). Catalysed by neutral ceramidase: 111469470, 111493966, 111500018.
* N-Acylsphingosine <=> Ceramide 1-phosphate. ATP + N-Acylsphingosine <=> ADP + Ceramide 1-phosphate (R01495, EC 2.7.1.138). Catalysed by ceramide kinase: 111490676.
* N-Acylsphingosine <=> Glucosylceramide. Glucosylceramide + H2O <=> D-Glucose + N-Acylsphingosine (R01498, EC 3.2.1.45). Catalysed by non-lysosomal glucosylceramidase: 111471931, 111489824, 111494347, 111498979.
* S-(Hydroxymethyl)glutathione <=> S-Formylglutathione. S-(Hydroxymethyl)glutathione + NAD+ <=> S-Formylglutathione + NADH + H+ (R06983, EC 1.1.1.284). Catalysed by S-(hydroxymethyl)glutathione dehydrogenase / alcohol dehydrogenase: 111488173, 111493972, 111493977, 111493979, 111493980, 111493981, 111498147.
* S-Formylglutathione <=> Formate. S-Formylglutathione + H2O <=> Formate + Glutathione (R00527, EC 3.1.2.12). Catalysed by S-formylglutathione hydrolase: 111467250.
* (GlcNAc)2 (Man)5 (Asn)1 <=> (GlcNAc)3 (Man)5 (Asn)1. UDP-N-acetyl-D-glucosamine + G00012 <=> UDP + G00013 (R05983, EC 2.4.1.101). Catalysed by alpha-1,3-mannosyl-glycoprotein beta-1,2-N-acetylglucosaminyltransferase: 111468191.
* D-Galacturonate <=> 1-Phospho-alpha-D-galacturonate. ATP + D-Galacturonate <=> ADP + 1-Phospho-alpha-D-galacturonate (R01980, EC 2.7.1.44). Catalysed by galacturonokinase: 111485744.
* Molybdoenzyme molybdenum cofactor <=> Thio-molybdenum cofactor. Molybdoenzyme molybdenum cofactor + L-Cysteine + Reduced acceptor + H+ <=> Thio-molybdenum cofactor + L-Alanine + H2O + Acceptor (R11583, EC 2.8.1.9). Catalysed by molybdenum cofactor sulfurtransferase: 111469677.
* Dopamine <=> 3,4-Dihydroxyphenylacetaldehyde. Dopamine + H2O + Oxygen <=> 3,4-Dihydroxyphenylacetaldehyde + Ammonia + Hydrogen peroxide (R04300, EC 1.4.3.21). Catalysed by primary-amine oxidase: 111485824, 111491661, 111497663, 111498880, 111498964, 111498965.
* gamma-L-Glutamyl-L-cysteine <=> 5-Oxoproline + L-Cysteine (R02743, EC 4.3.2.9). Catalysed by gamma-glutamylcyclotransferase, plant: 111476702, 111480746, 111487769, 111491933, 111496304.
* 5-Oxoproline <=> L-Glutamate. ATP + 5-Oxoproline + 2 H2O <=> ADP + Orthophosphate + L-Glutamate (R00251, EC 3.5.2.9). Catalysed by 5-oxoprolinase (ATP-hydrolysing): 111479649.
* Propanoate <=> Propanoyl-CoA. ATP + Propanoate + CoA <=> AMP + Diphosphate + Propanoyl-CoA (R00925, EC 6.2.1.1). Catalysed by acetyl-CoA synthetase: 111482451, 111489370.
* D-Tagatose 6-phosphate <=> D-Tagatose 1,6-bisphosphate. D-Tagatose 6-phosphate + ATP <=> D-Tagatose 1,6-bisphosphate + ADP (R03236, EC 2.7.1.11). Catalysed by 6-phosphofructokinase 1: 111469242, 111478077, 111482815, 111485178, 111486396, 111492688, 111498337.
* D-Tagatose 6-phosphate <=> D-Tagatose 1,6-bisphosphate. CTP + D-Tagatose 6-phosphate <=> CDP + D-Tagatose 1,6-bisphosphate (R03237, EC 2.7.1.11). Catalysed by 6-phosphofructokinase 1: 111469242, 111478077, 111482815, 111485178, 111486396, 111492688, 111498337.
* D-Tagatose 6-phosphate <=> D-Tagatose 1,6-bisphosphate. UTP + D-Tagatose 6-phosphate <=> UDP + D-Tagatose 1,6-bisphosphate (R03238, EC 2.7.1.11). Catalysed by 6-phosphofructokinase 1: 111469242, 111478077, 111482815, 111485178, 111486396, 111492688, 111498337.
* D-Tagatose 6-phosphate <=> D-Tagatose 1,6-bisphosphate. ITP + D-Tagatose 6-phosphate <=> IDP + D-Tagatose 1,6-bisphosphate (R03239, EC 2.7.1.11). Catalysed by 6-phosphofructokinase 1: 111469242, 111478077, 111482815, 111485178, 111486396, 111492688, 111498337.
* D-myo-Inositol 1,4,5-trisphosphate <=> 1D-myo-Inositol 1,4-bisphosphate. D-myo-Inositol 1,4,5-trisphosphate + H2O <=> 1D-myo-Inositol 1,4-bisphosphate + Orthophosphate (R03394, EC 3.1.3.56). Catalysed by type I inositol polyphosphate 5-phosphatase IP5P1/2: 111500265.
* 1D-myo-Inositol 1,4-bisphosphate <=> myo-Inositol 4-phosphate. 1D-myo-Inositol 1,4-bisphosphate + H2O <=> myo-Inositol 4-phosphate + Orthophosphate (R03393, EC 3.1.3.57). Catalysed by 3'(2'), 5'-bisphosphate nucleotidase / inositol polyphosphate 1-phosphatase: 111478099.
* myo-Inositol 4-phosphate <=> myo-Inositol. myo-Inositol 4-phosphate + H2O <=> myo-Inositol + Orthophosphate (R01186, EC 3.1.3.25). Catalysed by myo-inositol-1(or 4)-monophosphatase: 111495673; inositol-phosphate phosphatase / L-galactose 1-phosphate phosphatase: 111466554, 111478849, 111495495; inositol-phosphate phosphatase / L-galactose 1-phosphate phosphatase / histidinol-phosphatase: 111484263.
* D-myo-Inositol 1,4,5-trisphosphate <=> 1D-myo-Inositol 1,3,4,5-tetrakisphosphate. 1D-myo-Inositol 1,3,4,5-tetrakisphosphate + H2O <=> D-myo-Inositol 1,4,5-trisphosphate + Orthophosphate (R03434, EC 3.1.3.62). Catalysed by multiple inositol-polyphosphate phosphatase / 2,3-bisphosphoglycerate 3-phosphatase: 111477244, 111491066.
* 1D-myo-Inositol 1,3,4,5-tetrakisphosphate <=> 1D-myo-Inositol 1,3,4-trisphosphate. ATP + 1D-myo-Inositol 1,3,4-trisphosphate <=> ADP + 1D-myo-Inositol 1,3,4,5-tetrakisphosphate (R03428, EC 2.7.1.159). Catalysed by inositol-1,3,4-trisphosphate 5/6-kinase / inositol-tetrakisphosphate 1-kinase: 111466852, 111484264, 111484270, 111492079, 111496260, 111498432, 111499970, 111499976, 111500155; inositol-1,3,4-trisphosphate 5/6-kinase: 111468964.
* D-myo-Inositol 1,4,5-trisphosphate <=> 1D-myo-Inositol 1,4,5,6-tetrakisphosphate. ATP + D-myo-Inositol 1,4,5-trisphosphate <=> ADP + 1D-myo-Inositol 1,4,5,6-tetrakisphosphate (R05800, EC 2.7.1.151). Catalysed by inositol-polyphosphate multikinase: 111479614.
* 1D-myo-Inositol 1,4,5,6-tetrakisphosphate <=> 1D-myo-Inositol 1,3,4,5,6-pentakisphosphate. ATP + 1D-myo-Inositol 1,4,5,6-tetrakisphosphate <=> ADP + 1D-myo-Inositol 1,3,4,5,6-pentakisphosphate (R05801, EC 2.7.1.151). Catalysed by inositol-polyphosphate multikinase: 111479614.
* 1D-myo-Inositol 3-phosphate <=> myo-Inositol. ATP + myo-Inositol <=> ADP + 1D-myo-Inositol 3-phosphate (R07279, EC 2.7.1.64). Catalysed by 1D-myo-inositol 3-kinase: 111469415, 111492784.
* Agmatine <=> N-Carbamoylputrescine. Agmatine + H2O <=> N-Carbamoylputrescine + Ammonia (R01416, EC 3.5.3.12). Catalysed by agmatine deiminase: 111465595.
* N-Carbamoylputrescine <=> Putrescine. N-Carbamoylputrescine + H2O <=> Putrescine + CO2 + Ammonia (R01152, EC 3.5.1.53). Catalysed by N-carbamoylputrescine amidase: 111466602.
* 4-Aminobutyraldehyde <=> 4-Aminobutanoate. 4-Aminobutyraldehyde + NADP+ + H2O <=> 4-Aminobutanoate + NADPH + H+ (R01986, EC 1.2.1.3). Catalysed by aldehyde dehydrogenase (NAD+): 111477050, 111477051, 111480266, 111482755, 111490731, 111491755, 111496434, 111498024, 111499119; aldehyde dehydrogenase family 7 member A1: 111488616.
* 4-Aminobutyraldehyde <=> 4-Aminobutanoate. 4-Aminobutyraldehyde + NAD+ + H2O <=> 4-Aminobutanoate + NADH + H+ (R02549, EC 1.2.1.3). Catalysed by aldehyde dehydrogenase (NAD+): 111477050, 111477051, 111480266, 111482755, 111490731, 111491755, 111496434, 111498024, 111499119; aldehyde dehydrogenase family 7 member A1: 111488616.
* N-Methylputrescine <=> 1-Methylpyrrolinium. N-Methylputrescine + Oxygen + H+ <=> 1-Methylpyrrolinium + Hydrogen peroxide + Ammonia (R04027, EC 1.4.3.21). Catalysed by primary-amine oxidase: 111485824, 111491661, 111497663, 111498880, 111498964, 111498965.
* Spermidine <=> 1,3-Diaminopropane + 4-Aminobutyraldehyde. Spermidine + Oxygen + H2O <=> 1,3-Diaminopropane + 4-Aminobutyraldehyde + Hydrogen peroxide (R01914, EC 1.5.3.14). Catalysed by polyamine oxidase: 111488388, 111497803.
* Spermidine <=> Putrescine. Spermidine + Oxygen + H2O <=> Putrescine + 3-Aminopropanal + Hydrogen peroxide (R09077, EC 1.5.3.17). Catalysed by polyamine oxidase: 111477047, 111480387, 111482955.
* 3,4-Dihydroxymandelaldehyde <=> 3,4-Dihydroxyphenylethyleneglycol. 3,4-Dihydroxyphenylethyleneglycol + NAD+ <=> 3,4-Dihydroxymandelaldehyde + NADH + H+ (R04880, EC 1.1.1.1). Catalysed by alcohol dehydrogenase: 111469055, 111491119, 111495637; S-(hydroxymethyl)glutathione dehydrogenase / alcohol dehydrogenase: 111488173, 111493972, 111493977, 111493979, 111493980, 111493981, 111498147; alcohol dehydrogenase class-P: 111469055, 111491119, 111495637, 111473986, 111480592, 111480672.
* L-Glutamate 5-semialdehyde <=> L-Glutamate. L-Glutamate 5-semialdehyde + NAD+ + H2O <=> L-Glutamate + NADH + H+ (R00245, EC 1.2.1.88). Catalysed by 1-pyrroline-5-carboxylate dehydrogenase: 111495328.
* 3'-Phosphoadenylyl sulfate <=> Adenylyl sulfate. 3'-Phosphoadenylyl sulfate + H2O <=> Adenylyl sulfate + Orthophosphate (R00508, EC 3.1.3.7). Catalysed by 3'(2'), 5'-bisphosphate nucleotidase: 111476895, 111478108, 111480604, 111490128, 111495178; 3'(2'), 5'-bisphosphate nucleotidase / inositol polyphosphate 1-phosphatase: 111478099.
* alpha-D-Galactose 1-phosphate <=> UDP-alpha-D-galactose. UTP + alpha-D-Galactose 1-phosphate <=> Diphosphate + UDP-alpha-D-galactose (R00502, EC 2.7.7.64). Catalysed by UDP-sugar pyrophosphorylase: 111487149.
* UDP-L-arabinose <=> UDP-L-arabinofuranose (R09009, EC 5.4.99.30). Catalysed by reversibly glycosylated polypeptide / UDP-arabinopyranose mutase: 111479961, 111482658, 111484766, 111489969, 111492172, 111493331, 111495399, 111496489.
* Arabinan <=> L-Arabinose. Arabinan + H2O <=> Arabinan + L-Arabinose (R01762, EC 3.2.1.55). Catalysed by alpha-L-arabinofuranosidase: 111470164, 111482253.
* UDP-D-galacturonate <=> Pectin. n UDP-D-galacturonate <=> n UDP + Pectin (R05191, EC 2.4.1.43). Catalysed by alpha-1,4-galacturonosyltransferase: 111465745, 111465958, 111466575, 111469591, 111471640, 111472727, 111478064, 111478193, 111479673, 111479909, 111484080, 111484873, 111486432, 111488222, 111488508, 111492649, 111494173, 111497638, 111497937, 111499137.
* Lactose <=> alpha-D-Glucose + D-Galactose. Lactose + H2O <=> alpha-D-Glucose + D-Galactose (R01678, EC 3.2.1.23). Catalysed by beta-galactosidase: 111486104; beta-galactosidase: 111467663.
* UDP-alpha-D-galactose <=> alpha-D-Galactosyl-(1->3)-1D-myo-inositol. UDP-alpha-D-galactose + myo-Inositol <=> UDP + alpha-D-Galactosyl-(1->3)-1D-myo-inositol (R01192, EC 2.4.1.123). Catalysed by inositol 3-alpha-galactosyltransferase: 111466466, 111467902, 111482187, 111494299, 111499288.
* alpha-D-Galactosyl-(1->3)-1D-myo-inositol <=> Raffinose. alpha-D-Galactosyl-(1->3)-1D-myo-inositol + Sucrose <=> myo-Inositol + Raffinose (R02411, EC 2.4.1.82). Catalysed by raffinose synthase: 111465217, 111465939, 111467164, 111476420, 111480526, 111482219, 111485111, 111486385, 111495047.
* Raffinose <=> Sucrose. Raffinose + H2O <=> D-Galactose + Sucrose (R01103, EC 3.2.1.22). Catalysed by alpha-galactosidase: 111466509, 111466515, 111483287, 111484225.
* Raffinose <=> Melibiose. Raffinose + H2O <=> Melibiose + D-Fructose (R02410, EC 3.2.1.26). Catalysed by beta-fructofuranosidase: 111468937, 111468998, 111481203, 111481615, 111481807, 111488605, 111491703, 111498679, 111498896, 111498902, 111499236, 111499237, 111499336; beta-fructofuranosidase: 111465463, 111467749, 111476457, 111479350, 111480561, 111482669, 111486232.
* Melibiose <=> D-Glucose. Melibiose + H2O <=> D-Galactose + D-Glucose (R01101, EC 3.2.1.22). Catalysed by alpha-galactosidase: 111466509, 111466515, 111483287, 111484225.
* Raffinose <=> Stachyose. alpha-D-Galactosyl-(1->3)-1D-myo-inositol + Raffinose <=> myo-Inositol + Stachyose (R03418, EC 2.4.1.67). Catalysed by stachyose synthetase: 111487980, 111487981, 111487982, 111488278, 111497757.
* Stachyose <=> D-Gal alpha 1->6D-Gal alpha 1->6D-Glucose. Stachyose + H2O <=> D-Gal alpha 1->6D-Gal alpha 1->6D-Glucose + D-Fructose (R03635, EC 3.2.1.26). Catalysed by beta-fructofuranosidase: 111468937, 111468998, 111481203, 111481615, 111481807, 111488605, 111491703, 111498679, 111498896, 111498902, 111499236, 111499237, 111499336; beta-fructofuranosidase: 111465463, 111467749, 111476457, 111479350, 111480561, 111482669, 111486232.
* D-Gal alpha 1->6D-Gal alpha 1->6D-Glucose <=> D-Galactose. D-Gal alpha 1->6D-Gal alpha 1->6D-Glucose + H2O <=> D-Galactose + Melibiose (R05549, EC 3.2.1.22). Catalysed by alpha-galactosidase: 111466509, 111466515, 111483287, 111484225.
* Raffinose <=> Stachyose. Stachyose + H2O <=> Raffinose + D-Galactose (R03634, EC 3.2.1.22). Catalysed by alpha-galactosidase: 111466509, 111466515, 111483287, 111484225.
* 1-Alkyl-2-acylglycerol <=> 1-Alkyl-2-acylglycerophosphoethanolamine. CDP-ethanolamine + 1-Alkyl-2-acylglycerol <=> CMP + 1-Alkyl-2-acylglycerophosphoethanolamine (R06364, EC 2.7.8.1). Catalysed by ethanolaminephosphotransferase: 111480310, 111487513, 111489695.
* sn-Glycerol 3-phosphate <=> Glycerol. sn-Glycerol 3-phosphate + H2O <=> Glycerol + Orthophosphate (R00841, EC 3.1.3.21). Catalysed by (DL)-glycerol-3-phosphatase: 111497173.
* sn-Glycerol 3-phosphate <=> Glycerone phosphate. sn-Glycerol 3-phosphate + NAD+ <=> Glycerone phosphate + NADH + H+ (R00842, EC 1.1.1.8). Catalysed by glycerol-3-phosphate dehydrogenase (NAD+): 111467198, 111487070, 111488974, 111489027, 111491179.
* sn-Glycerol 3-phosphate <=> Glycerol. ATP + Glycerol <=> ADP + sn-Glycerol 3-phosphate (R00847, EC 2.7.1.30). Catalysed by glycerol kinase: 111488147.
* sn-Glycerol 3-phosphate <=> Glycerone phosphate. sn-Glycerol 3-phosphate + FAD <=> Glycerone phosphate + FADH2 (R00848, EC 1.1.5.3). Catalysed by glycerol-3-phosphate dehydrogenase: 111487199, 111489330.
* 2-Acetyl-1-alkyl-sn-glycero-3-phosphocholine <=> 1-Organyl-2-lyso-sn-glycero-3-phosphocholine. Acetyl-CoA + 1-Organyl-2-lyso-sn-glycero-3-phosphocholine <=> CoA + 2-Acetyl-1-alkyl-sn-glycero-3-phosphocholine (R03437, EC 2.3.1.67). Catalysed by lysophosphatidylcholine acyltransferase / lyso-PAF acetyltransferase: 111472725, 111479688, 111491829, 111495948; lysophospholipid acyltransferase: 111465025, 111498398.
* 1-Organyl-2-lyso-sn-glycero-3-phosphocholine <=> 1-Radyl-2-acyl-sn-glycero-3-phosphocholine. Acyl-CoA + 1-Organyl-2-lyso-sn-glycero-3-phosphocholine <=> CoA + 1-Radyl-2-acyl-sn-glycero-3-phosphocholine (R03438, EC 2.3.1.23). Catalysed by lysophosphatidylcholine acyltransferase / lyso-PAF acetyltransferase: 111472725, 111479688, 111491829, 111495948.
* 1-Organyl-2-lyso-sn-glycero-3-phosphocholine <=> 1-Radyl-2-acyl-sn-glycero-3-phosphocholine. 1-Radyl-2-acyl-sn-glycero-3-phosphocholine + H2O <=> 1-Organyl-2-lyso-sn-glycero-3-phosphocholine + Carboxylate (R07387, EC 3.1.1.4). Catalysed by secretory phospholipase A2: 111472609; TAG lipase / steryl ester hydrolase / phospholipase A2 / LPA acyltransferase: 111465930, 111467158.
* 1,2-Diacyl-sn-glycerol <=> Phosphatidate. ATP + 1,2-Diacyl-sn-glycerol <=> ADP + Phosphatidate (R02240, EC 2.7.1.107). Catalysed by diacylglycerol kinase (ATP): 111468641, 111483277, 111484083, 111485730, 111492334, 111492833, 111495021.
* 1,2-Diacyl-3-beta-D-galactosyl-sn-glycerol <=> 1,2-Diacyl-sn-glycerol. UDP-alpha-D-galactose + 1,2-Diacyl-sn-glycerol <=> UDP + 1,2-Diacyl-3-beta-D-galactosyl-sn-glycerol (R02691, EC 2.4.1.46). Catalysed by 1,2-diacylglycerol 3-beta-galactosyltransferase: 111465534, 111493715, 111496183.
* 1,2-Diacyl-sn-glycerol <=> Triacylglycerol. Phospholipid + 1,2-Diacyl-sn-glycerol <=> Lysophospholipid + Triacylglycerol (R05333, EC 2.3.1.158). Catalysed by phospholipid:diacylglycerol acyltransferase: 111484072, 111488585, 111494451.
* 1,2-Diacyl-3-beta-D-galactosyl-sn-glycerol <=> Digalactosyl-diacylglycerol. 1,2-Diacyl-3-beta-D-galactosyl-sn-glycerol + UDP-alpha-D-galactose <=> Digalactosyl-diacylglycerol + UDP (R04469, EC 2.4.1.241). Catalysed by digalactosyldiacylglycerol synthase: 111471256, 111474080, 111477776.
* 1,2-Diacyl-3-beta-D-galactosyl-sn-glycerol <=> 1,2-Diacyl-3-O-[beta-D-galactosyl-(1->6)-beta-D-galactosyl]-sn-glycerol. 2 1,2-Diacyl-3-beta-D-galactosyl-sn-glycerol <=> 1,2-Diacyl-3-O-[beta-D-galactosyl-(1->6)-beta-D-galactosyl]-sn-glycerol + 1,2-Diacyl-sn-glycerol (R04472, EC 2.4.1.184). Catalysed by galactolipid galactosyltransferase: 111499232.
* (6E)-8-Hydroxygeraniol <=> (6E)-8-Oxogeranial. (6E)-8-Hydroxygeraniol + 2 NADP+ <=> (6E)-8-Oxogeranial + 2 NADPH + 2 H+ (R08499, EC 1.1.1.324). Catalysed by 8-hydroxygeraniol dehydrogenase: 111478724.
* delta-Carotene <=> epsilon-Carotene (R07840, EC 5.5.1.18). Catalysed by lycopene epsilon-cyclase: 111465770, 111493821.
* 3-(Methylthio)propanoate <=> 1,2-Dihydroxy-5-(methylthio)pent-1-en-3-one. 1,2-Dihydroxy-5-(methylthio)pent-1-en-3-one + Oxygen <=> 3-(Methylthio)propanoate + Formate + CO (R07363, EC 1.13.11.53). Catalysed by 1,2-dihydroxy-3-keto-5-methylthiopentene dioxygenase: 111473097, 111480080, 111499393.
* Ethylene oxide <=> Ethylene glycol. Ethylene oxide + H2O <=> Ethylene glycol (R05842, EC 3.3.2.10). Catalysed by soluble epoxide hydrolase / lipid-phosphate phosphatase: 111482470.
* Phytic acid <=> 1-Diphosinositol pentakisphosphate. ATP + Phytic acid <=> ADP + 1-Diphosinositol pentakisphosphate (R05799, EC 2.7.4.24). Catalysed by inositol-hexakisphosphate/diphosphoinositol-pentakisphosphate 1-kinase: 111487048.
* 5-PP-InsP5 <=> 1D-myo-Inositol 1,5-bis(diphosphate) 2,3,4,6-tetrakisphosphate. ATP + 5-PP-InsP5 <=> ADP + 1D-myo-Inositol 1,5-bis(diphosphate) 2,3,4,6-tetrakisphosphate (R08964, EC 2.7.4.24). Catalysed by inositol-hexakisphosphate/diphosphoinositol-pentakisphosphate 1-kinase: 111487048.
* Lactosylceramide <=> Globotriaosylceramide. H2O + Globotriaosylceramide <=> D-Galactose + Lactosylceramide (R05961, EC 3.2.1.22). Catalysed by alpha-galactosidase: 111466509, 111466515, 111483287, 111484225.
* Globotriaosylceramide <=> Globoside. H2O + Globoside <=> N-Acetyl-D-galactosamine + Globotriaosylceramide (R05963, EC 3.2.1.52). Catalysed by hexosaminidase: 111465771, 111483820, 111492411, 111493055.
* Globoside <=> IV4-alpha-Gal-Gb4Cer. UDP-D-galactose + Globoside <=> UDP + IV4-alpha-Gal-Gb4Cer (R11376, EC 2.4.1.228). Catalysed by lactosylceramide 4-alpha-galactosyltransferase: 111470132, 111481968, 111495773.
* NORint <=> NOR2 antigen. UDP-D-galactose + NORint <=> UDP + NOR2 antigen (R11377, EC 2.4.1.228). Catalysed by lactosylceramide 4-alpha-galactosyltransferase: 111470132, 111481968, 111495773.
* GM2 <=> GM1. GM1 + H2O <=> GM2 + D-Galactose (R06010, EC 3.2.1.23). Catalysed by beta-galactosidase: 111467663.
* GM3 <=> GM2. GM2 + H2O <=> GM3 + N-Acetyl-D-galactosamine (R06004, EC 3.2.1.52). Catalysed by hexosaminidase: 111465771, 111483820, 111492411, 111493055.
* Pectate <=> D-Galacturonate. Pectate + H2O <=> D-Galacturonate + Pectate (R01982, EC 3.2.1.15, 3.2.1.67). Catalysed by polygalacturonase: 111467108, 111467109, 111470566, 111470567, 111471797, 111471800, 111471801, 111471802, 111471803, 111471804, 111472162, 111472163, 111472164, 111472165, 111472167, 111472168, 111472169, 111472171, 111472172, 111472226, 111472451, 111472456, 111472461, 111472464, 111473549, 111473551, 111473552, 111474610, 111475529, 111479232, 111479259, 111481403, 111481937, 111483192, 111485342, 111486313, 111486579, 111486676, 111486677, 111486678, 111486679, 111486680, 111486681, 111486682, 111486684, 111488393; galacturan 1,4-alpha-galacturonidase: 111465044, 111465122, 111466350, 111468207, 111468211, 111468238, 111469285, 111469286, 111469287, 111469289, 111470806, 111470865, 111471362, 111472483, 111472544, 111472545, 111472558, 111472559, 111472560, 111472561, 111472562, 111472563, 111474669, 111474737, 111479249, 111479527, 111480430, 111487726, 111487946, 111488306, 111491970, 111500170, 111500171, 111500172, 111500183.
* Pectate <=> 4-(4-Deoxy-alpha-D-gluc-4-enuronosyl)-D-galacturonate. Pectate <=> 4-(4-Deoxy-alpha-D-gluc-4-enuronosyl)-D-galacturonate + Pectate (R02361, EC 4.2.2.2). Catalysed by pectate lyase: 111466524, 111466837, 111469675, 111471167, 111471237, 111473637, 111478069, 111478161, 111478392, 111478733, 111479711, 111482295, 111487228, 111487839, 111489138, 111489953, 111490238, 111491608, 111491836, 111492658, 111493864, 111493968, 111494562, 111495358, 111495447, 111495456, 111496005, 111499051.
* Phosphatidylethanolamine <=> Phosphatidate. Phosphatidylethanolamine + H2O <=> Ethanolamine + Phosphatidate (R02051, EC 3.1.4.4). Catalysed by phospholipase D1/2: 111477987, 111491747, 111492040, 111492613, 111493365, 111493911, 111494170, 111494428, 111494587, 111497320, 111498336, 111499024, 111499069; phospholipase D3/4: 111476706.
* Phosphatidylethanolamine <=> Phosphatidylserine. Phosphatidylethanolamine + L-Serine <=> Phosphatidylserine + Ethanolamine (R07376, EC 2.7.8.29). Catalysed by phosphatidylserine synthase 2: 111467762, 111478458, 111487009, 111489342.
* CDP-diacylglycerol <=> Phosphatidylglycerophosphate. CDP-diacylglycerol + sn-Glycerol 3-phosphate <=> CMP + Phosphatidylglycerophosphate (R01801, EC 2.7.8.5). Catalysed by CDP-diacylglycerol---glycerol-3-phosphate 3-phosphatidyltransferase: 111487338, 111488982.
* Phosphatidylglycerophosphate <=> Phosphatidylglycerol. Phosphatidylglycerophosphate + H2O <=> Phosphatidylglycerol + Orthophosphate (R02029, EC 3.1.3.27). Catalysed by phosphatidylglycerophosphatase: 111468058, 111486339.
* CDP-diacylglycerol + Phosphatidylglycerol <=> Cardiolipin. Phosphatidylglycerol + CDP-diacylglycerol <=> Cardiolipin + CMP (R02030, EC 2.7.8.41). Catalysed by cardiolipin synthase (CMP-forming): 111477948.
* D-Glucose 6-phosphate <=> D-Glucose. ATP + D-Glucose <=> ADP + D-Glucose 6-phosphate (R00299, EC 2.7.1.1). Catalysed by hexokinase: 111465510, 111466822, 111476773, 111477592, 111484000, 111485177, 111485426, 111490727, 111493878, 111499416.
* D-Glucose 6-phosphate <=> D-Fructose 6-phosphate (R00771, EC 5.3.1.9). Catalysed by glucose-6-phosphate isomerase: 111491918, 111495954, 111496419.
* D-Glucose 6-phosphate <=> 1D-myo-Inositol 3-phosphate (R07324, EC 5.5.1.4). Catalysed by myo-inositol-1-phosphate synthase: 111478442, 111479750, 111483007.
* Lactosylceramide <=> Glucosylceramide. Lactosylceramide + H2O <=> Glucosylceramide + D-Galactose (R03355, EC 3.2.1.23). Catalysed by beta-galactosidase: 111486104; beta-galactosidase: 111467663.
* Lactosylceramide sulfate <=> Gangliotriaosylceramide-II3 sulfate. Gangliotriaosylceramide-II3 sulfate + H2O <=> Lactosylceramide sulfate + N-Acetyl-D-galactosamine (R12963, EC 3.2.1.52). Catalysed by hexosaminidase: 111465771, 111483820, 111492411, 111493055.
* Glutathione <=> Cys-Gly. Glutathione + H2O <=> Cys-Gly + L-Glutamate (R00494, EC 3.4.19.13). Catalysed by gamma-glutamyltranspeptidase / glutathione hydrolase / leukotriene-C4 hydrolase: 111493812, 111496901.
* Cys-Gly <=> Glycine + L-Cysteine. Cys-Gly + H2O <=> L-Cysteine + Glycine (R00899, EC 3.4.11.1, 3.4.11.2). Catalysed by leucyl aminopeptidase: 111468558, 111493948, 111493959; aminopeptidase N: 111469009, 111491015.
* Glutathione <=> (5-L-Glutamyl)-L-amino acid. Glutathione + L-Amino acid <=> Cys-Gly + (5-L-Glutamyl)-L-amino acid (R01262, EC 2.3.2.2). Catalysed by gamma-glutamyltranspeptidase / glutathione hydrolase / leukotriene-C4 hydrolase: 111493812, 111496901.
